One subsystem of Hyphomicrobium-nitrativorans (paromita98/RECONSTRUCTION-OF-GENOME-SCALE-METABOLIC-MODEL), a genome-scale metabolic model of Hyphomicrobium nitrativorans: 21 reactions and 2 genes.

1. Ethanol:NAD+ oxidoreductase, EC 1.1.1.1
   NAD + Ethanol <=> H+ + NADH + Acetaldehyde  (cytosol)
   KEGG R00754; MetaNetX MNXR95725

2. Glycerol:NAD+ oxidoreductase, EC 1.1.1.1
   NAD + Glycerol <=> H+ + NADH + D-Glyceraldehyde  (cytosol)
   KEGG R01036; MetaNetX MNXR95709

3. L-Leucine:2-oxoglutarate aminotransferase, EC 2.6.1.42
   2-Oxoglutarate + L-Leucine <=> L-Glutamate + 4MOP  (cytosol)
   Genes: NC_022997_1_3575948_3575118
   KEGG R01090; MetaNetX MNXR96229

4. L-Valine:2-oxoglutarate aminotransferase, EC 2.6.1.42
   2-Oxoglutarate + L-Valine <=> L-Glutamate + 3-Methyl-2-oxobutanoate  (cytosol)
   Genes: NC_022997_1_3575948_3575118
   KEGG R01214; MetaNetX MNXR96230

5. L-Isoleucine:2-oxoglutarate aminotransferase, EC 2.6.1.42
   2-Oxoglutarate + L-Isoleucine <=> L-Glutamate + 3MOP  (cytosol)
   Genes: NC_022997_1_3575948_3575118
   KEGG R02199; MetaNetX MNXR96228

6. (3S)-3-Methyl-2-oxopentanoate carboxy-lyase, EC 4.1.1.72
   H+ + 3MOP => CO2 + 2-Methylbutanal  (cytosol)
   KEGG R03894; MetaNetX MNXR94925

7. Retinol:NAD+ oxidoreductase, EC 1.1.1.105
   NAD + Retinol <=> H+ + NADH + Retinal  (cytosol)
   Genes: NC_022997_1_3631641_3630841
   KEGG R02124; MetaNetX MNXR103439

8. Propane-1,3-diol:NAD+ 1-oxidoreductase, EC 1.1.1.1
   H+ + NADH + Propanal <=> NAD + Optal  (cytosol)
   KEGG R02377; MetaNetX MNXR95727

9. Phenylethylalcohol:NAD+ oxidoreductase, EC 1.1.1.1
   NAD + 2-phenylethanol <=> H+ + NADH + alpha-Tolualdehyde  (cytosol)
   KEGG R02611; MetaNetX MNXR95722

10. 4-Hydroxyphenylethanol:NAD+ oxidoreductase, EC 1.1.1.1
   NAD + Tyrosol <=> H+ + NADH + 4-Hydroxyphenylacetaldehyde  (cytosol)
   KEGG R04304; MetaNetX MNXR108795

11. rxn03282, EC 1.1.1.1
   NAD + 5beta-Cholestane-3alpha,7alpha,26-triol <=> H+ + NADH + 3alpha,7alpha-Dihydroxy-5beta-cholestan-26-al  (cytosol)
   KEGG R04805; MetaNetX MNXR109129

12. 3,4-Dihydroxyphenylethyleneglycol:NAD+ oxidoreductase, EC 1.1.1.1
   NAD + 3,4-Dihydroxyphenylethyleneglycol <=> H+ + NADH + 3,4-Dihydroxymandelaldehyde  (cytosol)
   KEGG R04880; MetaNetX MNXR94833

13. 3-Methylbutanol:NAD(P) oxidoreductase, EC 1.1.1.1
   NAD + Isoamyl alcohol <=> H+ + NADH + 3-Methylbutanal  (cytosol)
   MetaNetX MNXR95720

14. 1-hydroxymethylnaphthalene:NAD+ oxidoreductase, EC 1.1.1.1
   NAD + 1-Naphthalenemethanol <=> H+ + NADH + 1-Naphthaldehyde  (cytosol)
   KEGG R06917; MetaNetX MNXR110642

15. (2-naphthyl)methanol:NAD+ oxidoreductase, EC 1.1.1.1
   NAD + (2-Naphthyl)methanol <=> H+ + NADH + 2-Naphthaldehyde  (cytosol)
   KEGG R06927; MetaNetX MNXR110652

16. Trichloroethanol:NAD+ oxidoreductase, EC 1.1.1.1
   H+ + NADH + Chloral hydrate => H2O + NAD + Trichloroethanol  (cytosol)
   KEGG R07105; MetaNetX MNXR110813

17. alcophosphamide:NAD+ oxidoreductase, EC 1.1.1.1
   H+ + NADH + Aldophosphamide <=> NAD + Alcophosphamide  (cytosol)
   KEGG R08281; MetaNetX MNXR111836

18. 2-phenyl-1,3-propanediol monocarbamate:NAD+ oxidoreductase, EC 1.1.1.1
   NAD + 2-Phenyl-1,3-propanediol monocarbamate <=> H+ + NADH + 3-Carbamoyl-2-phenylpropionaldehyde  (cytosol)
   KEGG R08306; MetaNetX MNXR111858

19. 4-hydroxy-5-phenyltetrahydro-1,3-oxazin-2-one:NAD+ oxidoreductase, EC 1.1.1.1
   NAD + 4-Hydroxy-5-phenyltetrahydro-1,3-oxazin-2-one <=> H+ + NADH + 5-Phenyl-1,3-oxazinane-2,4-dione  (cytosol)
   KEGG R08310; MetaNetX MNXR111862

20. trans-3-Chloro-2-propene-1-ol:NAD+ oxidoreductase, EC 1.1.1.1
   NAD + trans-3-Chloro-2-propene-1-ol <=> H+ + NADH + 3-Chloroallyl aldehyde  (cytosol)
   KEGG R05233; MetaNetX MNXR109409

21. cis-3-Chloro-2-propene-1-ol:NAD+ oxidoreductase, EC 1.1.1.1
   NAD + cis-3-Chloro-2-propene-1-ol <=> H+ + NADH + cis-3-Chloroallyl aldehyde  (cytosol)
   KEGG R05234; MetaNetX MNXR109410

Subsystem: L-valine degradation II